A KEGG organism pathway
Organism: Corynebacterium glutamicum AR1 (Prokaryotes > Bacteria > Actinomycetota > Corynebacterium)
Derived from the reference map by orthology, which does not show that the pathway is active here.
Only part of this genome's gene assignments is listed here.

Reactions
- UDP-glucose => UDP-glucuronate. UDP-glucose + H2O + 2 NAD+ <=> UDP-glucuronate + 2 NADH + 2 H+ (R00286, EC 1.1.1.22). Catalysed by UDPglucose 6-dehydrogenase: CGLAR1_13685.
- Ascorbate => L-Ascorbate 6-phosphate. Protein N(pi)-phospho-L-histidine + Ascorbate <=> Protein histidine + L-Ascorbate 6-phosphate (R07671, EC 2.7.1.194). Catalysed by ascorbate PTS system EIIA or EIIAB component: CGLAR1_14565.
- D-Glucuronolactone <=> D-Glucarate. D-Glucuronolactone + NAD+ + 2 H2O <=> D-Glucarate + NADH + H+ (R02957, EC 1.2.1.3). Catalysed by aldehyde dehydrogenase (NAD+): CGLAR1_03210, CGLAR1_12810.
- 5-Dehydro-4-deoxy-D-glucarate <=> 2,5-Dioxopentanoate. 5-Dehydro-4-deoxy-D-glucarate <=> 2,5-Dioxopentanoate + H2O + CO2 (R02279, EC 4.2.1.41). Catalysed by 5-dehydro-4-deoxyglucarate dehydratase: CGLAR1_02680.
- 2,5-Dioxopentanoate <=> 2-Oxoglutarate. 2,5-Dioxopentanoate + NADP+ + H2O <=> 2-Oxoglutarate + NADPH + H+ (R00264, EC 1.2.1.26, 1.2.1.3). Catalysed by aldehyde dehydrogenase (NAD+): CGLAR1_03210, CGLAR1_12810; 2,5-dioxopentanoate dehydrogenase: CGLAR1_02675.

Name of this pathway: Ascorbate and aldarate metabolism - Corynebacterium glutamicum AR1
KEGG pathway cgq00053
Class: Metabolism > Carbohydrate metabolism
